Cysteine and methionine metabolism in Faecalibacterium sp. UBA1360
Subsystem of 1946503.0 (lanl/friendlyNets), a genome-scale metabolic model of Faecalibacterium sp. UBA1360. It holds 17 reactions and 18 genes.
The model file names no subsystems; reactions are grouped by the subsystem or pathway that their identifiers have in BiGG, VMH, KEGG or MetaCyc, so a group may be only a fragment of its pathway.

- Acetyl-CoA + L-Serine -> CoA + O-Acetyl-L-serine in the cytosol. acetyl-CoA:L-serine O-acetyltransferase (EC 2.3.1.30), encoded by WP_005944190.1 or WP_118526236.1.
- H2S + O-Acetyl-L-serine -> Acetate + L-Cysteine in the cytosol. O3-acetyl-L-serine:hydrogen-sulfide 2-amino-2-carboxyethyltransferase (EC 2.5.1.47, 2.5.1.65), encoded by WP_005942619.1 or WP_097781517.1.
- 2-Oxoglutarate + L-Cysteine <-> Mercaptopyruvate + L-Glutamate in the cytosol. L-Cysteine:2-oxoglutarate aminotransferase (EC 2.6.1.1, 2.6.1.3), encoded by WP_118528446.1 or WP_044953423.1 or WP_118526336.1 or WP_097776994.1.
- Sulfite + Mercaptopyruvate -> Pyruvate + H2S2O3 in the cytosol. 3-Mercaptopyruvate:cyanide sulfurtransferase (EC 2.8.1.2), no gene assigned.
- O-Acetyl-L-homoserine + H2S2O3 + trdrd -> Acetate + H+ + Sulfite + Homocysteine + trdox in the cytosol. O-acetyl-L-homoserine acetate-lyase (L-homocysteine forming), encoded by WP_118529154.1 or WP_118529136.1.
- Homocysteine + 5-Methyltetrahydrofolate <-> L-Methionine + Tetrahydrofolate in the cytosol. 5-Methyltetrahydrofolate:L-homocysteine S-methyltransferase (EC 2.1.1.13), encoded by WP_097777242.1 or WP_118526709.1.
- H2O + ATP + L-Methionine -> Phosphate + PPi + S-Adenosyl-L-methionine + H+ in the cytosol. ATP:L-methionine S-adenosyltransferase (EC 2.5.1.6), encoded by WP_097776372.1 or WP_118527196.1.
- H2O + L-Methionine + trdox <-> L-Methionine S-oxide + trdrd in the cytosol. L-methionine:oxidized-thioredoxin S-oxidoreductase (EC 1.8.4.13, 1.8.4.14), encoded by WP_118528137.1.
- L-Cysteine + O-Succinyl-L-homoserine <-> (2R)-2-azaniumyl-4-{[(2R)-2-azaniumyl-2-carboxylatoethyl]sulfanyl}butanoate + Succinate + H+ in the cytosol. O-Succinyl-L-homoserine succinate-lyase (adding cysteine) (EC 2.5.1.48, 4.2.99.9), encoded by WP_118529154.1 or WP_118529136.1.
- 2-Oxoglutarate + L-Cysteine -> D-Glutamate + Mercaptopyruvate in the cytosol. L-cysteine:2-oxoglutarate aminotransferase (EC 2.6.1.1), no gene assigned.
- H2O + S-Adenosyl-homocysteine <-> Adenine + S-Ribosylhomocysteine in the cytosol. S-Adenosyl-L-homocysteine homocysteinylribohydrolase (EC 3.2.2.9), encoded by WP_118528524.1.
- 5-Methylthioadenosine + H2O <-> Adenine + 5-Methylthio-D-ribose in the cytosol. Methylthioadenosine methylthioribohydrolase (EC 3.2.2.16, 3.2.2.9), encoded by WP_118528524.1 and WP_118528524.1.
- H2S + O-Acetyl-L-homoserine -> Acetate + Homocysteine in the cytosol. O-acetyl-L-homoserine:hydrogen sulfide S-(3-amino-3-carboxypropyl)transferase (EC 2.5.1.49, 4.2.99.10), encoded by WP_118529154.1 or WP_118529136.1.
- S-Adenosylmethioninamine + Putrescine -> H+ + 5-Methylthioadenosine + Spermidine in the cytosol. S-Adenosylmethioninamine:putrescine 3-aminopropyltransferase (EC 2.5.1.16), encoded by WP_044953854.1.
- Succinyl-CoA + L-Homoserine -> CoA + O-Succinyl-L-homoserine in the cytosol. Succinyl-CoA:L-homoserine O-succinyltransferase (EC 2.3.1.46), encoded by WP_005946493.1.
- O-Succinyl-L-homoserine + H2S -> Succinate + Homocysteine in the cytosol. O4-succinyl-L-homoserine:hydrogen sulfide S-(3-amino-3-carboxypropyl)transferase (EC 2.5.1.-, 2.5.1.48), encoded by WP_118529154.1 or WP_118529136.1.
- H2O + S-Adenosyl-homocysteine -> Homocysteine + Adenosine in the cytosol. S-Adenosyl-L-homocysteine hydrolase (EC 3.3.1.1), no gene assigned.

Genes: WP_005944190.1, WP_118526236.1, WP_118528524.1, WP_005942619.1, WP_097781517.1, WP_118529154.1, WP_118529136.1, WP_097776372.1, WP_118527196.1, WP_118528446.1, WP_044953423.1, WP_118526336.1, WP_097776994.1, WP_118528137.1, WP_097777242.1, WP_118526709.1, WP_044953854.1, WP_005946493.1